One subsystem of EMBL GEMs Helicobacter winghamensis ATCC BAA 430, a genome-scale metabolic model of Helicobacter winghamensis ATCC BAA 430: 89 reactions and 18 genes.
The model file names no subsystems; reactions are grouped by the subsystem or pathway that their identifiers have in BiGG, VMH, KEGG or MetaCyc, so a group may be only a fragment of its pathway.

- 2-Acyl-sn-glycero-3-phosphoethanolamine (n-C12:0) [periplasm] => 2-Acyl-sn-glycero-3-phosphoethanolamine (n-C12:0) [cytosol]. 2-Acyl-sn-glycero-3-phosphoethanolamine (n-C12:0) transporter via facilitated diffusion (periplasm), no gene assigned.
- 2-Acyl-sn-glycero-3-phosphoethanolamine (n-C14:0) [periplasm] => 2-Acyl-sn-glycero-3-phosphoethanolamine (n-C14:0) [cytosol]. 2-Acyl-sn-glycero-3-phosphoethanolamine (n-C14:0) transporter via facilitated diffusion (periplasm), no gene assigned.
- 2-Acyl-sn-glycero-3-phosphoethanolamine (n-C14:1) [periplasm] => 2-Acyl-sn-glycero-3-phosphoethanolamine (n-C14:1) [cytosol]. 2-Acyl-sn-glycero-3-phosphoethanolamine (n-C14:1) transporter via facilitated diffusion (periplasm), no gene assigned.
- 2-Acyl-sn-glycero-3-phosphoethanolamine (n-C16:0) [periplasm] => 2-Acyl-sn-glycero-3-phosphoethanolamine (n-C16:0) [cytosol]. 2-Acyl-sn-glycero-3-phosphoethanolamine (n-C16:0) transporter via facilitated diffusion (periplasm), no gene assigned.
- 2-Acyl-sn-glycero-3-phosphoethanolamine (n-C16:1) [periplasm] => 2-Acyl-sn-glycero-3-phosphoethanolamine (n-C16:1) [cytosol]. 2-Acyl-sn-glycero-3-phosphoethanolamine (n-C16:1) transporter via facilitated diffusion (periplasm), no gene assigned.
- 2-Acyl-sn-glycero-3-phosphoethanolamine (n-C18:0) [periplasm] => 2-Acyl-sn-glycero-3-phosphoethanolamine (n-C18:0) [cytosol]. 2-Acyl-sn-glycero-3-phosphoethanolamine (n-C18:0) transporter via facilitated diffusion (periplasm), no gene assigned.
- 2-Acyl-sn-glycero-3-phosphoethanolamine (n-C18:1) [periplasm] => 2-Acyl-sn-glycero-3-phosphoethanolamine (n-C18:1) [cytosol]. 2-Acyl-sn-glycero-3-phosphoethanolamine (n-C18:1) transporter via facilitated diffusion (periplasm), no gene assigned.
- 2-Acyl-sn-glycero-3-phosphoglycerol (n-C12:0) [periplasm] => 2-Acyl-sn-glycero-3-phosphoglycerol (n-C12:0) [cytosol]. 2-Acyl-sn-glycero-3-phosphoglycerol (n-C12:0) transporter via facilitated diffusion (periplasm), no gene assigned.
- 2-Acyl-sn-glycero-3-phosphoglycerol (n-C14:0) [periplasm] => 2-Acyl-sn-glycero-3-phosphoglycerol (n-C14:0) [cytosol]. 2-Acyl-sn-glycero-3-phosphoglycerol (n-C14:0) transporter via facilitated diffusion (periplasm), no gene assigned.
- 2-Acyl-sn-glycero-3-phosphoglycerol (n-C14:1) [periplasm] => 2-Acyl-sn-glycero-3-phosphoglycerol (n-C14:1) [cytosol]. 2-Acyl-sn-glycero-3-phosphoglycerol (n-C14:1) transporter via facilitated diffusion (periplasm), no gene assigned.
- 2-Acyl-sn-glycero-3-phosphoglycerol (n-C16:0) [periplasm] => 2-Acyl-sn-glycero-3-phosphoglycerol (n-C16:0) [cytosol]. 2-Acyl-sn-glycero-3-phosphoglycerol (n-C16:0) transporter via facilitated diffusion (periplasm), no gene assigned.
- 2-Acyl-sn-glycero-3-phosphoglycerol (n-C16:1) [periplasm] => 2-Acyl-sn-glycero-3-phosphoglycerol (n-C16:1) [cytosol]. 2-Acyl-sn-glycero-3-phosphoglycerol (n-C16:1) transporter via facilitated diffusion (periplasm), no gene assigned.
- 2-Acyl-sn-glycero-3-phosphoglycerol (n-C18:0) [periplasm] => 2-Acyl-sn-glycero-3-phosphoglycerol (n-C18:0) [cytosol]. 2-Acyl-sn-glycero-3-phosphoglycerol (n-C18:0) transporter via facilitated diffusion (periplasm), no gene assigned.
- 2-Acyl-sn-glycero-3-phosphoglycerol (n-C18:1) [periplasm] => 2-Acyl-sn-glycero-3-phosphoglycerol (n-C18:1) [cytosol]. 2-Acyl-sn-glycero-3-phosphoglycerol (n-C18:1) transporter via facilitated diffusion (periplasm), no gene assigned.
- Acetate [periplasm] + Sodium [periplasm] <=> Acetate [cytosol] + Sodium [cytosol]. Na+/Acetate symport (periplasm), encoded by WP_006802859.1.
- ATP [cytosol] + H2O [cytosol] + D-Alanyl-D-alanine [periplasm] => ADP [cytosol] + D-Alanyl-D-alanine [cytosol] + H+ [cytosol] + Phosphate [cytosol]. D-alanyl-D-alanine (DalaDala) transport via ABC system (periplasm), no gene assigned.
- L-Aspartate [periplasm] + 3 H+ [periplasm] => L-Aspartate [cytosol] + 3 H+ [cytosol]. L-asparate transport via proton symport (3 H) (periplasm), encoded by WP_006802313.1 or WP_006802679.1.
- CO2 [periplasm] <=> CO2 [cytosol]. CO2 transporter via diffusion (periplasm), spontaneous (no gene).
- D-Alanine [periplasm] + H+ [periplasm] => D-Alanine [cytosol] + H+ [cytosol]. D-alanine transport in via proton symport (periplasm), no gene assigned.
- Ethanol [periplasm] <=> Ethanol [cytosol]. Ethanol reversible transport via diffusion (periplasm), spontaneous (no gene).
- ATP [cytosol] + CoA [cytosol] + Butyrate (n-C4:0) [periplasm] + H+ [periplasm] => AMP [cytosol] + Butanoyl-CoA [cytosol] + H+ [cytosol] + Diphosphate [cytosol]. Fatty-acid--CoA ligase (butanoate transport via vectoral Co-A coupling), no gene assigned.
- Formate [cytosol] => Formate [periplasm]. Formate transport via diffusion (cytoplasm to periplasm), no gene assigned.
- Fumarate [periplasm] + 3 H+ [periplasm] => Fumarate [cytosol] + 3 H+ [cytosol]. Fumarate transport via proton symport (3 H) (periplasm), encoded by WP_006802313.1 or WP_006802325.1 or WP_006802679.1.
- Succinate [cytosol] + Fumarate [periplasm] <=> Fumarate [cytosol] + Succinate [periplasm]. Succinate:fumarate antiporter (periplasm), encoded by WP_006802313.1 or WP_006802325.1 or WP_006802679.1.
- 3 H+ [periplasm] + Succinate [periplasm] => 3 H+ [cytosol] + Succinate [cytosol]. Succintate transport via proton symport (3 H) (periplasm), encoded by WP_006802313.1 or WP_006802679.1.
- D-Glucuronate [periplasm] + H+ [periplasm] <=> D-Glucuronate [cytosol] + H+ [cytosol]. D-glucuronate transport via proton symport, reversible (periplasm), no gene assigned.
- L-Glutamate [periplasm] + H+ [periplasm] <=> L-Glutamate [cytosol] + H+ [cytosol]. L-glutamate transport via proton symport, reversible (periplasm), no gene assigned.
- Glycolate [periplasm] + H+ [periplasm] <=> Glycolate [cytosol] + H+ [cytosol]. Glycolate transport via proton symport, reversible (periplasm), no gene assigned.
- Glycolate [periplasm] + Sodium [periplasm] => Glycolate [cytosol] + Sodium [cytosol]. Glycolate transport via sodium symport (periplasm), encoded by WP_006802859.1.
- Glycerol [cytosol] <=> Glycerol [periplasm]. Glycerol transport via channel (periplasm), spontaneous (no gene).
- Guanine [periplasm] <=> Guanine [cytosol]. Guanine transport via diffusion (periplasm), no gene assigned.
- H2O [periplasm] <=> H2O [cytosol]. H2O transport via diffusion (periplasm), spontaneous (no gene).
- H2 [periplasm] <=> H2 [cytosol]. Hydrogen transport diffusion (periplasm), spontaneous (no gene).
- H+ [periplasm] + Hexanoate (n-C6:0) [periplasm] <=> H+ [cytosol] + Hexanoate (n-C6:0) [cytosol]. Hexanoate transport via proton symport, reversible (periplasm), no gene assigned.
- Hypoxanthine [periplasm] <=> Hypoxanthine [cytosol]. Hypoxanthine transport (periplasm), no gene assigned.
- ATP [cytosol] + H2O [cytosol] + L-Isoleucine [periplasm] => ADP [cytosol] + H+ [cytosol] + L-Isoleucine [cytosol] + Phosphate [cytosol]. L-isoleucine transport via ABC system (periplasm), no gene assigned.
- ATP [cytosol] + H2O [cytosol] + KDO(2)-lipid IV(A) [cytosol] => ADP [cytosol] + H+ [cytosol] + Phosphate [cytosol] + KDO(2)-lipid IV(A) [periplasm]. KDO(2)-lipid IV A transport via ABC system (periplasm), encoded by WP_006802419.1 or WP_006802955.1.
- L-alanine-L-glutamate [periplasm] + H+ [periplasm] => L-alanine-L-glutamate [cytosol] + H+ [cytosol]. L-alanyl-L-glutamate transport in via proton symport (periplasm), no gene assigned.
- ATP [cytosol] + H2O [cytosol] + L-Leucine [periplasm] => ADP [cytosol] + H+ [cytosol] + L-Leucine [cytosol] + Phosphate [cytosol]. L-leucine transport via ABC system (periplasm), no gene assigned.
- L-Lysine [cytosol] + H+ [periplasm] => H+ [cytosol] + L-Lysine [periplasm]. L-lysine transport out via proton antiport (cytoplasm to periplasm), encoded by WP_006802030.1.
- 3 H+ [periplasm] + L-Malate [periplasm] => 3 H+ [cytosol] + L-Malate [cytosol]. Malate transport via proton symport (3 H) (periplasm), encoded by WP_006802313.1 or WP_006802679.1.
- Methanol [periplasm] <=> Methanol [cytosol]. Methanol reversible transport via diffusion (periplasm), spontaneous (no gene).
- ATP [cytosol] + H2O [cytosol] + 1,2-didodecanoyl-sn-glycerol 3-phosphate [cytosol] => ADP [cytosol] + H+ [cytosol] + Phosphate [cytosol] + 1,2-didodecanoyl-sn-glycerol 3-phosphate [periplasm]. Phosphatidate transport via ABC system (n-C12:0, periplasm), encoded by WP_006802419.1 or WP_006802955.1.
- ATP [cytosol] + H2O [cytosol] + 1,2-ditetradecanoyl-sn-glycerol 3-phosphate [cytosol] => ADP [cytosol] + H+ [cytosol] + Phosphate [cytosol] + 1,2-ditetradecanoyl-sn-glycerol 3-phosphate [periplasm]. Phosphatidate transport via ABC system (n-C14:0, periplasm), encoded by WP_006802419.1 or WP_006802955.1.
- ATP [cytosol] + H2O [cytosol] + 1,2-ditetradec-7-enoyl-sn-glycerol 3-phosphate [cytosol] => ADP [cytosol] + H+ [cytosol] + Phosphate [cytosol] + 1,2-ditetradec-7-enoyl-sn-glycerol 3-phosphate [periplasm]. Phosphatidate transport via ABC system (n-C14:1, periplasm), encoded by WP_006802419.1 or WP_006802955.1.
- ATP [cytosol] + H2O [cytosol] + 1,2-dihexadecanoyl-sn-glycerol 3-phosphate [cytosol] => ADP [cytosol] + H+ [cytosol] + Phosphate [cytosol] + 1,2-dihexadecanoyl-sn-glycerol 3-phosphate [periplasm]. Phosphatidate transport via ABC system (n-C16:0, periplasm), encoded by WP_006802419.1 or WP_006802955.1.
- ATP [cytosol] + H2O [cytosol] + 1,2-dihexadec-9-enoyl-sn-glycerol 3-phosphate [cytosol] => ADP [cytosol] + H+ [cytosol] + Phosphate [cytosol] + 1,2-dihexadec-9-enoyl-sn-glycerol 3-phosphate [periplasm]. Phosphatidate transport via ABC system (n-C16:1, periplasm), encoded by WP_006802419.1 or WP_006802955.1.
- ATP [cytosol] + H2O [cytosol] + 1,2-dioctadecanoyl-sn-glycerol 3-phosphate [cytosol] => ADP [cytosol] + H+ [cytosol] + Phosphate [cytosol] + 1,2-dioctadecanoyl-sn-glycerol 3-phosphate [periplasm]. Phosphatidate transport via ABC system (n-C18:0, periplasm), encoded by WP_006802419.1 or WP_006802955.1.
- ATP [cytosol] + H2O [cytosol] + 1,2-dioctadec-11-enoyl-sn-glycerol 3-phosphate [cytosol] => ADP [cytosol] + H+ [cytosol] + Phosphate [cytosol] + 1,2-dioctadec-11-enoyl-sn-glycerol 3-phosphate [periplasm]. Phosphatidate transport via ABC system (n-C18:1, periplasm), encoded by WP_006802419.1 or WP_006802955.1.
- Sodium [periplasm] + Phenylacetic acid [periplasm] <=> Sodium [cytosol] + Phenylacetic acid [cytosol]. Phenylacetic acid transport via sodium symport MSF, encoded by WP_006802859.1.
- ATP [cytosol] + H2O [cytosol] + Phosphatidylethanolamine (didodecanoyl, n-C12:0) [cytosol] => ADP [cytosol] + H+ [cytosol] + Phosphate [cytosol] + Phosphatidylethanolamine (didodecanoyl, n-C12:0) [periplasm]. Phosphatidylethanolamine transport via ABC system (n-C12:0, periplasm), encoded by WP_006802419.1 or WP_006802955.1.
- ATP [cytosol] + H2O [cytosol] + Phosphatidylethanolamine (ditetradecanoyl, n-C14:0) [cytosol] => ADP [cytosol] + H+ [cytosol] + Phosphate [cytosol] + Phosphatidylethanolamine (ditetradecanoyl, n-C14:0) [periplasm]. Phosphatidylethanolamine transport via ABC system (n-C14:0, periplasm), encoded by WP_006802419.1 or WP_006802955.1.
- ATP [cytosol] + H2O [cytosol] + Phosphatidylethanolamine (ditetradec-7-enoyl, n-C14:1) [cytosol] => ADP [cytosol] + H+ [cytosol] + Phosphate [cytosol] + Phosphatidylethanolamine (ditetradec-7-enoyl, n-C14:1) [periplasm]. Phosphatidylethanolamine transport via ABC system (n-C14:1, periplasm), encoded by WP_006802419.1 or WP_006802955.1.
- ATP [cytosol] + H2O [cytosol] + Phosphatidylethanolamine (dihexadecanoyl, n-C16:0) [cytosol] => ADP [cytosol] + H+ [cytosol] + Phosphate [cytosol] + Phosphatidylethanolamine (dihexadecanoyl, n-C16:0) [periplasm]. Phosphatidylethanolamine transport via ABC system (n-C16:0, periplasm), encoded by WP_006802419.1 or WP_006802955.1.
- ATP [cytosol] + H2O [cytosol] + Phosphatidylethanolamine (dihexadec-9enoyl, n-C16:1) [cytosol] => ADP [cytosol] + H+ [cytosol] + Phosphate [cytosol] + Phosphatidylethanolamine (dihexadec-9enoyl, n-C16:1) [periplasm]. Phosphatidylethanolamine transport via ABC system (n-C16:1, periplasm), encoded by WP_006802419.1 or WP_006802955.1.
- ATP [cytosol] + H2O [cytosol] + Phosphatidylethanolamine (dioctadecanoyl, n-C18:0) [cytosol] => ADP [cytosol] + H+ [cytosol] + Phosphate [cytosol] + Phosphatidylethanolamine (dioctadecanoyl, n-C18:0) [periplasm]. Phosphatidylethanolamine transport via ABC system (n-C18:0, periplasm), encoded by WP_006802419.1 or WP_006802955.1.
- ATP [cytosol] + H2O [cytosol] + Phosphatidylethanolamine (dioctadec-11-enoyl, n-C18:1) [cytosol] => ADP [cytosol] + H+ [cytosol] + Phosphate [cytosol] + Phosphatidylethanolamine (dioctadec-11-enoyl, n-C18:1) [periplasm]. Phosphatidylethanolamine transport via ABC system (n-C18:1, periplasm), encoded by WP_006802419.1 or WP_006802955.1.
- ATP [cytosol] + H2O [cytosol] + Phosphatidylglycerol (didodecanoyl, n-C12:0) [cytosol] => ADP [cytosol] + H+ [cytosol] + Phosphate [cytosol] + Phosphatidylglycerol (didodecanoyl, n-C12:0) [periplasm]. Phosphatidylglycerol transport via ABC system (n-C12:0, periplasm), encoded by WP_006802419.1 or WP_006802955.1.
- ATP [cytosol] + H2O [cytosol] + Phosphatidylglycerol (ditetradecanoyl, n-C14:0) [cytosol] => ADP [cytosol] + H+ [cytosol] + Phosphate [cytosol] + Phosphatidylglycerol (ditetradecanoyl, n-C14:0) [periplasm]. Phosphatidylglycerol transport via ABC system (n-C14:0, periplasm), encoded by WP_006802419.1 or WP_006802955.1.
- ATP [cytosol] + H2O [cytosol] + Phosphatidylglycerol (ditetradec-7-enoyl, n-C14:1) [cytosol] => ADP [cytosol] + H+ [cytosol] + Phosphate [cytosol] + Phosphatidylglycerol (ditetradec-7-enoyl, n-C14:1) [periplasm]. Phosphatidylglycerol transport via ABC system (n-C14:1, periplasm), encoded by WP_006802419.1 or WP_006802955.1.
- ATP [cytosol] + H2O [cytosol] + Phosphatidylglycerol (dihexadecanoyl, n-C16:0) [cytosol] => ADP [cytosol] + H+ [cytosol] + Phosphate [cytosol] + Phosphatidylglycerol (dihexadecanoyl, n-C16:0) [periplasm]. Phosphatidylglycerol transport via ABC system (n-C16:0, periplasm), encoded by WP_006802419.1 or WP_006802955.1.
- ATP [cytosol] + H2O [cytosol] + Phosphatidylglycerol (dihexadec-9-enoyl, n-C16:1) [cytosol] => ADP [cytosol] + H+ [cytosol] + Phosphate [cytosol] + Phosphatidylglycerol (dihexadec-9-enoyl, n-C16:1) [periplasm]. Phosphatidylglycerol transport via ABC system (n-C16:1, periplasm), encoded by WP_006802419.1 or WP_006802955.1.
- ATP [cytosol] + H2O [cytosol] + Phosphatidylglycerol (dioctadecanoyl, n-C18:0) [cytosol] => ADP [cytosol] + H+ [cytosol] + Phosphate [cytosol] + Phosphatidylglycerol (dioctadecanoyl, n-C18:0) [periplasm]. Phosphatidylglycerol transport via ABC system (n-C18:0, periplasm), encoded by WP_006802419.1 or WP_006802955.1.
- ATP [cytosol] + H2O [cytosol] + Phosphatidylglycerol (dioctadec-11-enoyl, n-C18:1) [cytosol] => ADP [cytosol] + H+ [cytosol] + Phosphate [cytosol] + Phosphatidylglycerol (dioctadec-11-enoyl, n-C18:1) [periplasm]. Phosphatidylglycerol transport via ABC system (n-C18:1, periplasm), encoded by WP_006802419.1 or WP_006802955.1.
- ATP [cytosol] + H2O [cytosol] + Protoheme [cytosol] => ADP [cytosol] + H+ [cytosol] + Phosphate [cytosol] + Protoheme [periplasm]. Protoheme transport via ABC system (periplasm) (EC 3.6.3.41), encoded by WP_006802958.1 and WP_006803229.1 and WP_006803230.1.
- 3 Sodium [periplasm] + Phosphate [periplasm] => 3 Sodium [cytosol] + Phosphate [cytosol]. Phosphate transport in via three Na+ symporter (periplasm), no gene assigned.
- H+ [periplasm] + Propionate (n-C3:0) [periplasm] => H+ [cytosol] + Propionate (n-C3:0) [cytosol]. H+/Propionate symporter (periplasm), no gene assigned.
- ATP [cytosol] + H2O [cytosol] + Putrescine [periplasm] => ADP [cytosol] + H+ [cytosol] + Phosphate [cytosol] + Putrescine [cytosol]. Putrescine transport via ABC system (periplasm) (EC 3.6.3.31), encoded by WP_006803019.1.
- H+ [periplasm] + Pyruvate [periplasm] <=> H+ [cytosol] + Pyruvate [cytosol]. Pyruvate reversible transport via proton symport (periplasm), no gene assigned.
- Spermidine [cytosol] + H+ [periplasm] => H+ [cytosol] + Spermidine [periplasm]. Spermidine transport out via proton antiport (periplasm), encoded by WP_006801728.1 and WP_006801729.1.
- D-tartrate [periplasm] <=> D-tartrate [cytosol]. D Tartrate facilitated transport periplasm, no gene assigned.
- 3 H+ [periplasm] + D-tartrate [periplasm] => 3 H+ [cytosol] + D-tartrate [cytosol]. D-tartrate transport via proton symport (3 H) (periplasm), encoded by WP_006802313.1.
- Toluene [periplasm] <=> Toluene [cytosol]. Toluene transport via diffusion, no gene assigned.
- H+ [periplasm] + L-Tryptophan [periplasm] <=> H+ [cytosol] + L-Tryptophan [cytosol]. L-tryptophan reversible transport via proton symport (periplasm), encoded by WP_006803092.1.
- H+ [periplasm] + L-Valine [periplasm] <=> H+ [cytosol] + L-Valine [cytosol]. L-valine reversible transport via proton symport (periplasm), no gene assigned.
- L-Arabinose [periplasm] + H+ [periplasm] <=> L-Arabinose [cytosol] + H+ [cytosol]. L-arabinose transport via proton symport (periplasm), no gene assigned.
- L-Arabinose [cytosol] + H+ [periplasm] => H+ [cytosol] + L-Arabinose [periplasm]. L-arabinose transport via proton antiport (periplasm), encoded by WP_040498268.1.
- ATP [cytosol] + H2O [cytosol] + L-Arginine [periplasm] => ADP [cytosol] + L-Arginine [cytosol] + H+ [cytosol] + Phosphate [cytosol]. L-arginine transport via ABC system (periplasm) (EC 3.6.3.21), no gene assigned.
- L-Arginine [cytosol] + H+ [periplasm] => H+ [cytosol] + L-Arginine [periplasm]. L-arginine transport out via proton antiport (cytoplasm to periplasm), encoded by WP_006802030.1.
- H+ [periplasm] + D Arabinose [periplasm] => H+ [cytosol] + D Arabinose [cytosol]. D-arabinose transport via proton symport (periplasm), no gene assigned.
- H+ [periplasm] + D Arabinose [cytosol] => H+ [cytosol] + D Arabinose [periplasm]. D-arabinose transport via proton antiport (periplasm), encoded by WP_040498268.1.
- H+ [cytosol] + Indole [cytosol] => H+ [periplasm] + Indole [periplasm]. Indole transport via proton symport, irreversible (periplasm), encoded by WP_006801703.1 or (WP_006801703.1 and WP_040498206.1).
- H+ [periplasm] + Indole [periplasm] <=> H+ [cytosol] + Indole [cytosol]. Indole transport via proton symport, reversible (periplasm), encoded by WP_006803092.1.
- Lactose [cytosol] + H+ [periplasm] => H+ [cytosol] + Lactose [periplasm]. Lactose transport via proton aniport (periplasm), encoded by WP_040498268.1.
- H+ [periplasm] + Lactose [periplasm] <=> H+ [cytosol] + Lactose [cytosol]. Lactose transport via proton symport (periplasm), no gene assigned.
- H+ [periplasm] + Melibiose [periplasm] => H+ [cytosol] + Melibiose [cytosol]. Melibiose transport in via symport (periplasm), no gene assigned.
- Melibiose [cytosol] + H+ [periplasm] => H+ [cytosol] + Melibiose [periplasm]. Melibiose transport in via antiport (periplasm), encoded by WP_040498268.1.
- L-Threonine [cytosol] + H+ [periplasm] => H+ [cytosol] + L-Threonine [periplasm]. L-threonine efflux transport via proton antiport (periplasm), encoded by WP_006802431.1.
- H+ [periplasm] + L-Threonine [periplasm] <=> H+ [cytosol] + L-Threonine [cytosol]. L-threonine reversible transport via proton symport (periplasm), no gene assigned.

Genes: WP_006802859.1, WP_040498268.1, WP_006802030.1, WP_006802313.1, WP_006802679.1, WP_006802325.1, WP_006801703.1, WP_040498206.1, WP_006803092.1, WP_006802419.1, WP_006802955.1, WP_006802958.1, WP_006803229.1, WP_006803230.1, WP_006803019.1, WP_006801728.1, WP_006801729.1, WP_006802431.1

Subsystem: Transport, Inner Membrane